Cardiolipin Biosynthesis CL(11:0/11:0/18:2(9Z,11Z)/a-21:0) (SMP0182632, PW184324)

Organism: Homo sapiens
Category: Metabolite Pathway / Metabolic

Description
Cardiolipin (CL) is an important component of the inner mitochondrial membrane where it constitutes about 20% of the total lipid composition. It is essential for the optimal function of numerous enzymes that are involved in mitochondrial energy metabolism (Wikipedia). Cardiolipin biosynthesis occurs mainly in the mitochondria, but there also exists an alternative synthesis route for CDP-diacylglycerol that takes place in the endoplasmic reticulum. This second route may supplement this pathway. All membrane-localized enzymes are coloured dark green in the image. First, dihydroxyacetone phosphate (or glycerone phosphate) from glycolysis is used by the cytosolic enzyme glycerol-3-phosphate dehydrogenase [NAD(+)] to synthesize sn-glycerol 3-phosphate. Second, the mitochondrial outer membrane enzyme glycerol-3-phosphate acyltransferase esterifies an acyl-group to the sn-1 position of sn-glycerol 3-phosphate to form 1-acyl-sn-glycerol 3-phosphate (lysophosphatidic acid or LPA). Third, the enzyme 1-acyl-sn-glycerol-3-phosphate acyltransferase converts LPA into phosphatidic acid (PA or 1,2-diacyl-sn-glycerol 3-phosphate) by esterifying an acyl-group to the sn-2 position of the glycerol backbone. PA is then transferred to the inner mitochondrial membrane to continue cardiolipin synthesis. Fourth, magnesium-dependent phosphatidate cytidylyltransferase catalyzes the conversion of PA into CDP-diacylglycerol. Fifth, CDP-diacylglycerol--glycerol-3-phosphate 3-phosphatidyltransferase synthesizes phosphatidylglycerophosphate (PGP). Sixth, phosphatidylglycerophosphatase and protein-tyrosine phosphatase dephosphorylates PGP to form phosphatidylglycerol (PG). Last, cardiolipin synthase catalyzes the synthesis of cardiolipin by transferring a phosphatidyl group from a second CDP-diacylglycerol to PG. It requires a divalent metal cation cofactor.

Reactions among these elements
1. Dihydroxyacetone phosphate + NADH => Glycerol 3-phosphate + NAD; catalyst: Glycerol-3-phosphate dehydrogenase [NAD(+)], cytoplasmic (GPD1)

Proteins
Glycerol-3-phosphate dehydrogenase [NAD(+)], cytoplasmic (GPD1, P21695); 1-Acyl-sn-glycerol-3-phosphate acyltransferase epsilon (AGPAT5, Q9NUQ2); Phosphatidate cytidylyltransferase 2 (CDS2, O95674); CDP-diacylglycerol--glycerol-3-phosphate 3-phosphatidyltransferase, mitochondrial (PGS1, Q32NB8); Phosphatidylglycerophosphatase and protein-tyrosine phosphatase 1 (PTPMT1, Q8WUK0); Cardiolipin synthase (CRLS1, Q9UJA2); Glycerol-3-phosphate acyltransferase

Genes in the diagram
GPAM

Metabolites
CDP-DG(18:2(9Z,11Z)/a-21:0); Coenzyme A; Cytidine monophosphate; Cytidine triphosphate; Dihydroxyacetone phosphate; Glycerol 3-phosphate; Hydrogen Ion; NAD; NADH; PG(16:0/16:0); Phosphate; Pyrophosphate; Undecanoyl-CoA; Water

References
PMID 16678169, PMID 21173190, PMID 22409430, PMID 18238778, PMID 16460752, PMID 24549054, PMID 7772607, PMID 14702039, PMID 17974005